One subsystem of EMBL GEMs Shigella dysenteriae Sd197, a genome-scale metabolic model of Shigella dysenteriae Sd197: 3 reactions and 3 genes.
The model file names no subsystems; reactions are grouped by the subsystem or pathway that their identifiers have in BiGG, VMH, KEGG or MetaCyc, so a group may be only a fragment of its pathway.

1. Glycine C acetyltransferase  irreversible, EC 2.3.1.37
   L-2-Amino-3-oxobutanoate + CoA → Acetyl-CoA + Glycine  (cytosol)
   Genes: YP_405459.1

2. L-allo-Threonine Aldolase, EC 4.1.2.5
   L-Allo-threonine → Acetaldehyde + Glycine  (cytosol)
   Genes: YP_403958.1 or YP_404275.1

3. Threonine aldolase, EC 4.1.2.5
   L-Threonine → Acetaldehyde + Glycine  (cytosol)
   Genes: YP_403958.1 or YP_404275.1

Genes: YP_405459.1, YP_403958.1, YP_404275.1

Subsystem: Glycine, serine, alanine, and threonine metabolism